One subsystem of Xanthomonas_axonopodis_pv__manihotis_str__CIO151_SEED_model (davidoctaviobotero/Xpm_metabolic_model), a genome-scale metabolic model of Xanthomonas axonopodis: 12 reactions and 14 genes.
The model file names no subsystems; reactions are grouped by the subsystem or pathway that their identifiers have in BiGG, VMH, KEGG or MetaCyc, so a group may be only a fragment of its pathway.

reaction | equation | compartment | EC | gene rule | PMID
(S)-malate:NAD+ oxidoreductase | NAD + L-Malate <-> NADH + Oxaloacetate + H+ | cytosol_0 | 1.1.1.299, 1.1.1.37 | fig|1185660.4.peg.1036 or fig|1185660.4.peg.1036 | -
acetyl CoA oxaloacetate C acetyltransferase thioester hydrolysing | H2O + Acetyl-CoA + Oxaloacetate -> CoA + H+ + Citrate | cytosol_0 | 2.3.3.1, 2.3.3.16, 2.3.3.3 | fig|1185660.4.peg.3216 or fig|1185660.4.peg.3284 | -
citrate hydro lyase cis aconitate forming | Citrate <-> H2O + cis-Aconitate | cytosol_0 | 4.2.1.3, 4.2.1.4 | fig|1185660.4.peg.1928 or (fig|1185660.4.peg.1925 and fig|1185660.4.peg.1925) | -
isocitrate hydro lyase cis aconitate forming | Isocitrate <-> H2O + cis-Aconitate | cytosol_0 | 4.2.1.3 | fig|1185660.4.peg.1928 or (fig|1185660.4.peg.1925 and fig|1185660.4.peg.1925) | -
Succinate:CoA ligase (ADP-forming) | ATP + CoA + Succinate <-> ADP + Phosphate + Succinyl-CoA | cytosol_0 | 6.2.1.5 | fig|1185660.4.peg.4572 and fig|1185660.4.peg.4573 | -
succinyl-CoA:enzyme N6-(dihydrolipoyl)lysine S-succinyltransferase | Succinyl-CoA + Dihydrolipoamide <-> CoA + S-Succinyldihydrolipoamide | cytosol_0 | 2.3.1.61 | fig|1185660.4.peg.1388 or fig|1185660.4.peg.1387 | -
3-Carboxy-1-hydroxypropyl-ThPP:lipoamde | Lipoamide + 3-Carboxy-1-hydroxypropyl-ThPP <-> TPP + S-Succinyldihydrolipoamide | cytosol_0 | 1.2.4.2 | fig|1185660.4.peg.1389 | -
2-Oxoglutarate:Thiamin diphosphate 2-oxidoreductase(decarboxylating | 2-Oxoglutarate + TPP + H+ -> CO2 + 3-Carboxy-1-hydroxypropyl-ThPP | cytosol_0 | 1.2.4.2 | fig|1185660.4.peg.1389 | -
Isocitrate:NAD+ oxidoreductase (decarboxylating) | NAD + Isocitrate -> NADH + CO2 + 2-Oxoglutarate | cytosol_0 | 1.1.1.286, 1.1.1.41 | fig|1185660.4.peg.1077 | -
S malate hydro lyase fumarate forming | L-Malate <-> H2O + Fumarate | cytosol_0 | 4.2.1.2 | fig|1185660.4.peg.1324 or fig|1185660.4.peg.1397 | -
Isocitrate:NADP+ oxidoreductase (decarboxylating) | NADP + Isocitrate <-> NADPH + H+ + Oxalosuccinate | cytosol_0 | 1.1.1.42 | fig|1185660.4.peg.3634 | -
oxalosuccinate carboxy lyase 2 oxoglutarate forming | H+ + Oxalosuccinate -> CO2 + 2-Oxoglutarate | cytosol_0 | 1.1.1.42, 4.1.1.- | fig|1185660.4.peg.3634 | -

Genes: fig|1185660.4.peg.3634, fig|1185660.4.peg.1389, fig|1185660.4.peg.1388, fig|1185660.4.peg.1387, fig|1185660.4.peg.1036, fig|1185660.4.peg.4572, fig|1185660.4.peg.4573, fig|1185660.4.peg.1077, fig|1185660.4.peg.1324, fig|1185660.4.peg.1397, fig|1185660.4.peg.1928, fig|1185660.4.peg.1925, fig|1185660.4.peg.3216, fig|1185660.4.peg.3284

Subsystem: Citrate cycle (TCA cycle)